Nucleotide Metabolism in Blautia obeum ATCC 29174
Subsystem of Blautia obeum ATCC 29174 (cgj-tang/MAMBO_MCMC_run), a genome-scale metabolic model of Blautia obeum ATCC 29174. It holds 3 reactions and 5 genes.
The model file names no subsystems; reactions are grouped by the subsystem or pathway that their identifiers have in BiGG, VMH, KEGG or MetaCyc, so a group may be only a fragment of its pathway.

1. adenylate kinase (Inorganic triphosphate) (ADK2), EC 2.7.4.3
   AMP + triphosphate(5-) <=> ADP + Diphosphate  (cytosol)
   Genes: g.1354.peg.2775

2. Phosphoribosylaminoimidazole carboxylase (AIRC4), EC 4.1.1.21
   5-amino-1-(5-phospho-D-ribosyl)imidazole + ATP + Bicarbonate => 5-amino-1-(5-phospho-D-ribosyl)imidazole-4-carboxylate + ADP + H+ + phosphate  (cytosol)
   Genes: g.1354.peg.835 and Unknown

3. CTP synthase (NH3) (CTPS1), EC 6.3.4.2
   ATP + Ammonium + UTP => ADP + CTP + 2 H+ + phosphate  (cytosol)
   Genes: g.1354.peg.1090 or g.1354.peg.211